Cardiolipin Biosynthesis CL(18:0/22:5(7Z,10Z,13Z,16Z,19Z)/18:1(11Z)/18:0) (SMP0069795, PW070809)

Organism: Mus musculus
Category: Metabolic

Summary
Cardiolipin (CL) is an important component of the inner mitochondrial membrane where it constitutes about 20% of the total lipid composition. It is essential for the optimal function of numerous enzymes that are involved in mitochondrial energy metabolism (Wikipedia). Cardiolipin biosynthesis occurs mainly in the mitochondria, but there also exists an alternative synthesis route for CDP-diacylglycerol that takes place in the endoplasmic reticulum. This second route may supplement this pathway. All membrane-localized enzymes are coloured dark green in the image. First, dihydroxyacetone phosphate (or glycerone phosphate) from glycolysis is used by the cytosolic enzyme glycerol-3-phosphate dehydrogenase [NAD(+)] to synthesize sn-glycerol 3-phosphate. Second, the mitochondrial outer membrane enzyme glycerol-3-phosphate acyltransferase esterifies an acyl-group to the sn-1 position of sn-glycerol 3-phosphate to form 1-acyl-sn-glycerol 3-phosphate (lysophosphatidic acid or LPA). Third, the enzyme 1-acyl-sn-glycerol-3-phosphate acyltransferase converts LPA into phosphatidic acid (PA or 1,2-diacyl-sn-glycerol 3-phosphate) by esterifying an acyl-group to the sn-2 position of the glycerol backbone. PA is then transferred to the inner mitochondrial membrane to continue cardiolipin synthesis. Fourth, magnesium-dependent phosphatidate cytidylyltransferase catalyzes the conversion of PA into CDP-diacylglycerol. Fifth, CDP-diacylglycerol--glycerol-3-phosphate 3-phosphatidyltransferase synthesizes phosphatidylglycerophosphate (PGP). Sixth, phosphatidylglycerophosphatase and protein-tyrosine phosphatase dephosphorylates PGP to form phosphatidylglycerol (PG). Last, cardiolipin synthase catalyzes the synthesis of cardiolipin by transferring a phosphatidyl group from a second CDP-diacylglycerol to PG. It requires a divalent metal cation cofactor.

Reactions
1. NADH + Dihydroxyacetone phosphate + Hydrogen Ion => NAD + Glycerol 3-phosphate; catalyst: Glycerol-3-phosphate dehydrogenase [NAD(+)], cytoplasmic (Gpd1)
2. Stearoyl-CoA + Glycerol 3-phosphate => Coenzyme A + LPA(18:0/0:0); catalyst: Glycerol-3-phosphate acyltransferase 1, mitochondrial (Gpam)
3. Clupanodonoyl-CoA + LPA(18:0/0:0) => Coenzyme A + PA(18:0/22:5(7Z,10Z,13Z,16Z,19Z)); catalyst: 1-acyl-sn-glycerol-3-phosphate acyltransferase epsilon (Agpat5)
4. Transport: PA(18:0/22:5(7Z,10Z,13Z,16Z,19Z)) [Mitochondrial Outer Membrane] => PA(18:0/22:5(7Z,10Z,13Z,16Z,19Z)) [Mitochondrial Inner Membrane]
5. PA(18:0/22:5(7Z,10Z,13Z,16Z,19Z)) + Cytidine triphosphate => CDP-DG(18:0/22:5(7Z,10Z,13Z,16Z,19Z)) + Pyrophosphate; catalyst: Phosphatidate cytidylyltransferase 2 (Cds2); EC 2.7.7.41
6. CDP-DG(18:0/22:5(7Z,10Z,13Z,16Z,19Z)) + Glycerol 3-phosphate => Cytidine monophosphate + PGP(18:0/22:5(7Z,10Z,13Z,16Z,19Z)); catalyst: CDP-diacylglycerol--glycerol-3-phosphate 3-phosphatidyltransferase, mitochondrial (Pgs1); EC 2.7.8.5
7. Water + PGP(18:0/22:5(7Z,10Z,13Z,16Z,19Z)) => PG(18:0/22:5(7Z,10Z,13Z,16Z,19Z)) + Phosphate; catalyst: Phosphatidylglycerophosphatase and protein-tyrosine phosphatase 1 (Ptpmt1)
8. PG(18:0/22:5(7Z,10Z,13Z,16Z,19Z)) + CDP-DG(18:1(11Z)/18:0) => Cytidine monophosphate + CL(18:0/22:5(7Z,10Z,13Z,16Z,19Z)/18:1(11Z)/18:0); catalyst: Cardiolipin synthase (CMP-forming) (Crls1)

Linked pathways
Glycolysis via Dihydroxyacetone phosphate

Proteins
Glycerol-3-phosphate acyltransferase 1, mitochondrial (Gpam, Q61586); Phosphatidylglycerophosphatase and protein-tyrosine phosphatase 1 (Ptpmt1, Q66GT5); CDP-diacylglycerol--glycerol-3-phosphate 3-phosphatidyltransferase, mitochondrial (Pgs1, Q8BHF7); Phosphatidate cytidylyltransferase 2 (Cds2, Q99L43); 1-acyl-sn-glycerol-3-phosphate acyltransferase epsilon (Agpat5, Q9D1E8); Cardiolipin synthase (CMP-forming) (Crls1, Q80ZM8); Glycerol-3-phosphate dehydrogenase [NAD(+)], cytoplasmic (Gpd1, P13707)

Metabolites
CDP-DG(18:0/22:5(7Z,10Z,13Z,16Z,19Z)); CDP-DG(18:1(11Z)/18:0); CL(18:0/22:5(7Z,10Z,13Z,16Z,19Z)/18:1(11Z)/18:0); Clupanodonoyl-CoA; Coenzyme A; Cytidine monophosphate; Cytidine triphosphate; Dihydroxyacetone phosphate; Glycerol 3-phosphate; Hydrogen Ion; LPA(18:0/0:0); NAD; NADH; PA(18:0/22:5(7Z,10Z,13Z,16Z,19Z)); PG(18:0/22:5(7Z,10Z,13Z,16Z,19Z)); PGP(18:0/22:5(7Z,10Z,13Z,16Z,19Z)); Phosphate; Pyrophosphate; Stearoyl-CoA; Water